Lactobacillus plantarum strain FlyG3.1.8 (Tjmoutinho/Lactobacillus): Retinol metabolism
Organism: Lactiplantibacillus plantarum
4 reactions and 6 genes.
The model file names no subsystems; reactions are grouped by the subsystem or pathway that their identifiers have in BiGG, VMH, KEGG or MetaCyc, so a group may be only a fragment of its pathway.

reaction | equation | compartment | EC | gene rule | PMID
Palmitoyl-CoA:retinol O-acyltransferase | Palmitoyl-CoA + Retinol <=> CoA + Retinol palmitate | cytosol | 2.3.1.76 | 1590_._617_._peg_._2551 | -
Acyl-CoA:retinol O-acyltransferase | Retinol + Acyl-CoA <=> CoA + H+ + Retinyl ester | cytosol | 2.3.1.76 | 1590_._617_._peg_._2551 | -
Retinol:NAD+ oxidoreductase | NAD + Retinol <=> NADH + H+ + Retinal | cytosol | 1.1.1.1, 1.1.1.105 | 1590_._617_._peg_._1321 or 1590_._617_._peg_._1635 or 1590_._617_._peg_._2007 or 1590_._617_._peg_._2176 or 1590_._617_._peg_._374 | -
Palmitoyl-CoA:retinol O-acyltransferase | Palmitoyl-CoA + 11-cis-Retinol <=> CoA + 11-cis-Retinyl palmitate | cytosol | 2.3.1.76 | 1590_._617_._peg_._2551 | -

Genes: 1590_._617_._peg_._2551, 1590_._617_._peg_._1321, 1590_._617_._peg_._1635, 1590_._617_._peg_._2007, 1590_._617_._peg_._2176, 1590_._617_._peg_._374